One subsystem of 1232428.0 (lanl/friendlyNets), a genome-scale metabolic model of Megasphaera massiliensis: 16 reactions and 13 genes.
The model file names no subsystems; reactions are grouped by the subsystem or pathway that their identifiers have in BiGG, VMH, KEGG or MetaCyc, so a group may be only a fragment of its pathway.

reaction | equation | compartment | EC | gene rule | PMID
5,6,7,8-tetrahydrobiopterin:NAD+ oxidoreductase | Dihydrobiopterin + NADH + H+ <-> Tetrahydrobiopterin + NAD | cytosol | 1.5.1.34, 1.6.99.7 | UBS54095.1 | -
5,6,7,8-tetrahydrobiopterin:NADP+ oxidoreductase | NADPH + H+ + Dihydrobiopterin <-> NADP + Tetrahydrobiopterin | cytosol | 1.5.1.34 | UBS54095.1 | -
chorismate:L-glutamine aminotransferase | L-Glutamine + Chorismate <-> L-Glutamate + ADC | cytosol | 2.6.1.85 | UBS53848.1 or UBS53847.1 | -
7,8-dihydropteroate:L-glutamate ligase (ADP-forming) | ATP + L-Glutamate + Dihydropteroate -> ADP + Phosphate + H+ + Dihydrofolate | cytosol | 6.3.2.12, 6.3.2.17 | UBS54513.1 and UBS54513.1 | -
Tetrahydrofolate:L-glutamate gamma-ligase (ADP-forming) | ATP + L-Glutamate + Tetrahydrofolate -> THF-L-glutamate + ADP + Phosphate + H+ | cytosol | 6.3.2.17 | UBS54513.1 | -
4-amino-4-deoxychorismate pyruvate-lyase | ADC -> Pyruvate + H+ + ABEE | cytosol | 4.1.3.38 | UBS53849.1 | -
2-amino-4-hydroxy-6-hydroxymethyl-7,8-dihydropteridine-diphosphate:4-aminobenzoate 2-amino-4-hydroxydihydropteridine-6-methenyltransferase | ABEE + 2-Amino-4-hydroxy-6-hydroxymethyl-7-8-dihydropteridinediphosphate -> PPi + H+ + Dihydropteroate | cytosol | 2.5.1.15 | UBS54264.1 or UBS53035.1 | -
2-amino-4-hydroxy-6-hydroxymethyl-7,8-dihydropteridine:4-aminobenzoate 2-amino-4-hydroxydihydropteridine-6-methenyltransferase | ABEE + 6-hydroxymethyl dihydropterin <-> H2O + Dihydropteroate | cytosol | 2.5.1.15 | UBS54264.1 or UBS53035.1 | -
GTP 8,9-hydrolase | H2O + GTP -> Formamidopyrimidine nucleoside triphosphate | cytosol | 3.5.4.16 | UBS54266.1 | -
formamidopyrimidine nucleoside triphosphate amidohydrolase | Formamidopyrimidine nucleoside triphosphate + H2O <-> 2,5-Diaminopyrimidine nucleoside triphosphate + Formate + H+ | cytosol | 3.5.4.16 | UBS54266.1 | -
2,5-Diaminopyrimidine nucleoside triphosphate mutase | 2,5-Diaminopyrimidine nucleoside triphosphate <-> 2,5-Diamino-6-(5'-triphosphoryl-3',4'-trihydroxy-2'-oxopentyl)- amino-4-oxopyrimidine | cytosol | 3.5.4.16 | UBS54266.1 or UBS54139.1 | -
2-Amino-4-hydroxy-6-(erythro-1,2,3-trihydroxypropyl) dihydropteridine triphosphate hydrolase | 2,5-Diamino-6-(5'-triphosphoryl-3',4'-trihydroxy-2'-oxopentyl)- amino-4-oxopyrimidine -> 7,8-Dihydroneopterin 3'-triphosphate + H2O | cytosol | 3.5.4.16 | UBS53551.1 or UBS54266.1 | -
2-Amino-4-hydroxy-6-(erythro-1,2,3-trihydroxypropyl) dihydropteridine triphosphate phosphohydrolase (alkaline optimum) | 3 H2O + 7,8-Dihydroneopterin 3'-triphosphate -> 3 Phosphate + 3 H+ + Dihydroneopterin | cytosol | 3.1.3.1 | UBS52982.1 | -
2-amino-4-hydroxy-6-(D-erythro-1,2,3-trihydroxypropyl)-7,8-dihydropteridine glycolaldehyde-lyase | Dihydroneopterin <-> Glycolaldehyde + 6-hydroxymethyl dihydropterin | cytosol | 4.1.2.25 | UBS54265.1 | -
ATP:2-amino-4-hydroxy-6-hydroxymethyl-7,8-dihydropteridine 6'-pyrophosphotransferase | ATP + 6-hydroxymethyl dihydropterin -> AMP + H+ + 2-Amino-4-hydroxy-6-hydroxymethyl-7-8-dihydropteridinediphosphate | cytosol | 2.7.6.3 | UBS54264.1 | -
7-aminomethyl-7-carbaguanine:NADP+ oxidoreductase | Base Q + 2 NADP <-> 7-Cyano-7-deazaguanine + 2 NADPH + 3 H+ | cytosol | 1.7.1.13 | UBS54271.1 | -

Genes: UBS54264.1, UBS53035.1, UBS54265.1, UBS53551.1, UBS54266.1, UBS54139.1, UBS52982.1, UBS54095.1, UBS53849.1, UBS53848.1, UBS53847.1, UBS54513.1, UBS54271.1

Subsystem: Folate biosynthesis